# Cardiolipin Biosynthesis CL(8:0/16:0/i-16:0/i-22:0) (SMP0234548)

Organism: Homo sapiens
Category: Metabolite Pathway / Metabolic

## Summary
Cardiolipin (CL) is an important component of the inner mitochondrial membrane where it constitutes about 20% of the total lipid composition. It is essential for the optimal function of numerous enzymes that are involved in mitochondrial energy metabolism (Wikipedia). Cardiolipin biosynthesis occurs mainly in the mitochondria, but there also exists an alternative synthesis route for CDP-diacylglycerol that takes place in the endoplasmic reticulum. This second route may supplement this pathway. All membrane-localized enzymes are coloured dark green in the image. First, dihydroxyacetone phosphate (or glycerone phosphate) from glycolysis is used by the cytosolic enzyme glycerol-3-phosphate dehydrogenase [NAD(+)] to synthesize sn-glycerol 3-phosphate. Second, the mitochondrial outer membrane enzyme glycerol-3-phosphate acyltransferase esterifies an acyl-group to the sn-1 position of sn-glycerol 3-phosphate to form 1-acyl-sn-glycerol 3-phosphate (lysophosphatidic acid or LPA). Third, the enzyme 1-acyl-sn-glycerol-3-phosphate acyltransferase converts LPA into phosphatidic acid (PA or 1,2-diacyl-sn-glycerol 3-phosphate) by esterifying an acyl-group to the sn-2 position of the glycerol backbone. PA is then transferred to the inner mitochondrial membrane to continue cardiolipin synthesis. Fourth, magnesium-dependent phosphatidate cytidylyltransferase catalyzes the conversion of PA into CDP-diacylglycerol. Fifth, CDP-diacylglycerol--glycerol-3-phosphate 3-phosphatidyltransferase synthesizes phosphatidylglycerophosphate (PGP). Sixth, phosphatidylglycerophosphatase and protein-tyrosine phosphatase dephosphorylates PGP to form phosphatidylglycerol (PG). Last, cardiolipin synthase catalyzes the synthesis of cardiolipin by transferring a phosphatidyl group from a second CDP-diacylglycerol to PG. It requires a divalent metal cation cofactor.

## Reactions among these elements
1. Dihydroxyacetone phosphate + NADH => Glycerol 3-phosphate + NAD; enzyme: Glycerol-3-phosphate dehydrogenase [NAD(+)], cytoplasmic (GPD1)
2. Octanoyl-CoA + Glycerol 3-phosphate => Coenzyme A + LysoPA(8:0/0:0); enzyme: Glycerol-3-phosphate acyltransferase (GPAM)

## Proteins
Glycerol-3-phosphate dehydrogenase [NAD(+)], cytoplasmic (GPD1, P21695); 1-Acyl-sn-glycerol-3-phosphate acyltransferase epsilon (AGPAT5, Q9NUQ2); Phosphatidate cytidylyltransferase 2 (CDS2, O95674); CDP-diacylglycerol--glycerol-3-phosphate 3-phosphatidyltransferase, mitochondrial (PGS1, Q32NB8); Phosphatidylglycerophosphatase and protein-tyrosine phosphatase 1 (PTPMT1, Q8WUK0); Cardiolipin synthase (CRLS1, Q9UJA2); Glycerol-3-phosphate acyltransferase

## Genes in the diagram
GPAM

## Metabolites
CDP-DG(i-16:0/i-22:0); Coenzyme A; Cytidine monophosphate; Cytidine triphosphate; Dihydroxyacetone phosphate; Glycerol 3-phosphate; Hydrogen Ion; LysoPA(8:0/0:0); NAD; NADH; Octanoyl-CoA; PA(8:0/16:0); PG(16:0/16:0); Phosphate; Pyrophosphate; Water

## References
PMID 16678169, PMID 21173190, PMID 22409430, PMID 16460752, PMID 24549054, PMID 7772607, PMID 14702039, PMID 17974005